De Novo Triacylglycerol Biosynthesis TG(22:0/16:0/i-21:0) (SMP0106135, PW107176)

Organism: Rattus norvegicus
Category: Metabolic

Summary
A triglyceride (TG, triacylglycerol, TAG, or triacylglyceride) is an ester derived from glycerol and three fatty acids. Triglycerides are the main constituents of body fat in humans and other animals, as well as vegetable fat. They are also present in the blood to enable the bidirectional transference of adipose fat and blood glucose from the liver, and are a major component of human skin oils (Wikipedia). De novo biosynthesis of triglycerides is also known as the phosphatidic acid pathway, and it is mainly associated with the liver and adipose tissue. All membrane-localized enzymes are coloured dark green in the image. First, dihydroxyacetone phosphate (or glycerone phosphate) from glycolysis is used by the cytosolic enzyme glycerol-3-phosphate dehydrogenase [NAD(+)] to synthesize sn-glycerol 3-phosphate. Second, the mitochondrial outer membrane enzyme glycerol-3-phosphate acyltransferase esterifies an acyl-group to the sn-1 position of sn-glycerol 3-phosphate to form 1-acyl-sn-glycerol 3-phosphate (lysophosphatidic acid or LPA). The next three steps are localized to the endoplasmic reticulum membrane. The enzyme 1-acyl-sn-glycerol-3-phosphate acyltransferase converts LPA into phosphatidic acid (1,2-diacyl-sn-glycerol 3-phosphate) by esterifying an acyl-group to the sn-2 position of the glycerol backbone. Next, magnesium-dependent phosphatidate phosphatase catalyzes the conversion of phosphatidic acid into diacylglycerol. Last, the enzyme diacylglycerol O-acyltransferase synthesizes triacylglycerol from diacylglycerol and a fatty acyl-CoA.

Steps
1. NADH + Dihydroxyacetone phosphate + Hydrogen Ion => NAD + Glycerol 3-phosphate; catalyst: Glycerol-3-phosphate dehydrogenase [NAD(+)], cytoplasmic (Gpd1l)
2. Docosanoyl-CoA + Glycerol 3-phosphate => Coenzyme A + LPA(22:0/0:0); catalyst: Glycerol-3-phosphate acyltransferase 2, mitochondrial (Gpat2)
3. Transport: LPA(22:0/0:0) [Mitochondrial Outer Membrane] => LPA(22:0/0:0) [Endoplasmic Reticulum Membrane]
4. Palmityl-CoA + LPA(22:0/0:0) => Coenzyme A + PA(22:0/16:0); catalyst: 1-acylglycerol-3-phosphate O-acyltransferase 1
5. Water + PA(22:0/16:0) => DG(22:0/16:0/0:0) + Phosphate; catalyst: Lipin 2
6. DG(22:0/16:0/0:0) + Isoheneicosanoyl-CoA => Coenzyme A + TG(22:0/16:0/i-21:0); catalyst: Diacylglycerol O-acyltransferase (Dgat1)

Linked pathways
Glycolysis via Dihydroxyacetone phosphate

Proteins
Glycerol-3-phosphate dehydrogenase [NAD(+)] (Gpd1l, D3ZAP9); Glycerol-3-phosphate acyltransferase 2, mitochondrial (Gpat2, D3ZI76); 1-acylglycerol-3-phosphate O-acyltransferase 1; Lipin 2; Diacylglycerol O-acyltransferase 1 (Dgat1, Q9ERM3)

Metabolites
Coenzyme A; DG(22:0/16:0/0:0); Dihydroxyacetone phosphate; Docosanoyl-CoA; Glycerol 3-phosphate; Hydrogen Ion; Isoheneicosanoyl-CoA; LPA(22:0/0:0); NAD; NADH; PA(22:0/16:0); Palmityl-CoA; Phosphate; TG(22:0/16:0/i-21:0); Water